# Pantothenate and CoA biosynthesis - Bacillus subtilis subsp. subtilis RO-NN-1
KEGG pathway bsr00770
Organism: Bacillus subtilis subsp. subtilis RO-NN-1 (Prokaryotes > Bacteria > Bacilli > Bacillus)
Derived from the reference map by orthology, which does not show that the pathway is active here.
Class: Metabolism > Metabolism of cofactors and vitamins

Pantothenate biosynthesis, valine/L-aspartate => pantothenate (module M00119, complete in this genome)
Step 1: L-Valine <=> 3-Methyl-2-oxobutanoic acid. L-Valine + 2-Oxoglutarate <=> 3-Methyl-2-oxobutanoic acid + L-Glutamate (R01214, EC 2.6.1.42). Catalysed by branched-chain amino acid aminotransferase: I33_0278, I33_4011.
Step 2: 3-Methyl-2-oxobutanoic acid => 2-Dehydropantoate. 5,10-Methylenetetrahydrofolate + 3-Methyl-2-oxobutanoic acid + H2O <=> Tetrahydrofolate + 2-Dehydropantoate (R01226, EC 2.1.2.11). Catalysed by 3-methyl-2-oxobutanoate hydroxymethyltransferase: panB (I33_2303).
Step 3: 2-Dehydropantoate <=> (R)-Pantoate. (R)-Pantoate + NADP+ <=> 2-Dehydropantoate + NADPH + H+ (R02472, EC 1.1.1.169). Catalysed by 2-dehydropantoate 2-reductase: I33_1622, I33_1697.
Step 4: New starting compound: L-Aspartate => beta-Alanine. L-Aspartate <=> beta-Alanine + CO2 (R00489, EC 4.1.1.11). Catalysed by aspartate 1-decarboxylase: panD (I33_2301).
Step 5: (R)-Pantoate + beta-Alanine => Pantothenate. ATP + (R)-Pantoate + beta-Alanine <=> AMP + Diphosphate + Pantothenate (R02473, EC 6.3.2.1). Catalysed by pantoate--beta-alanine ligase: panC (I33_2302).

Coenzyme A biosynthesis, pantothenate => CoA (module M00120, partly present)
Step 1: Pantothenate => D-4'-Phosphopantothenate. ATP + Pantothenate <=> ADP + D-4'-Phosphopantothenate (R03018, EC 2.7.1.33). Catalysed by type I pantothenate kinase: coaA (I33_2451); type III pantothenate kinase: I33_0084.
Step 2: D-4'-Phosphopantothenate => (R)-4'-Phosphopantothenoyl-L-cysteine. Reaction R04230 or R04231. No gene is listed for this step.
Step 3: (R)-4'-Phosphopantothenoyl-L-cysteine => Pantetheine 4'-phosphate. Reaction R03269. No gene is listed for this step.
Step 4: Pantetheine 4'-phosphate <=> Dephospho-CoA. ATP + Pantetheine 4'-phosphate <=> Diphosphate + Dephospho-CoA (R03035, EC 2.7.7.3). Catalysed by pantetheine-phosphate adenylyltransferase: coaD (I33_1687).
Step 5: Dephospho-CoA => CoA. ATP + Dephospho-CoA <=> ADP + CoA (R00130, EC 2.7.1.24). Catalysed by dephospho-CoA kinase: coaE (I33_2963).

Further reactions
3-Aminopropanal => beta-Alanine. 3-Aminopropanal + NAD+ + H2O <=> beta-Alanine + NADH + H+ (R00904, EC 1.2.1.3). Catalysed by aldehyde dehydrogenase (NAD+): I33_3949, I33_4157, I33_4041, I33_2169.
CoA + Apo-[acyl-carrier protein] => Acyl-carrier protein + Adenosine 3',5'-bisphosphate. CoA + Apo-[acyl-carrier protein] <=> Adenosine 3',5'-bisphosphate + Acyl-carrier protein (R01625, EC 2.7.8.7, 2.7.8.-). Catalysed by holo-[acyl-carrier protein] synthase: acpS (I33_0528); 4'-phosphopantetheinyl transferase: I33_0409.
Pyruvate => (S)-2-Acetolactate. (S)-2-Acetolactate + CO2 <=> 2 Pyruvate (R00226, EC 2.2.1.6). Catalysed by acetolactate synthase I/II/III large subunit: alsS (I33_3730), ilvB (I33_2882); acetolactate synthase I/III small subunit: ilvN (I33_2881).
(S)-2-Acetolactate => (R)-2,3-Dihydroxy-3-methylbutanoate. (R)-2,3-Dihydroxy-3-methylbutanoate + NADP+ <=> (S)-2-Acetolactate + NADPH + H+ (R04439, EC 1.1.1.86). Catalysed by ketol-acid reductoisomerase: ilvC (I33_2880).
(R)-2,3-Dihydroxy-3-methylbutanoate => 3-Methyl-2-oxobutanoic acid. (R)-2,3-Dihydroxy-3-methylbutanoate <=> 3-Methyl-2-oxobutanoic acid + H2O (R04441, EC 4.2.1.9). Catalysed by dihydroxy-acid dehydratase: ilvD (I33_2244).
Pantetheine => Pantetheine 4'-phosphate. ATP + Pantetheine <=> ADP + Pantetheine 4'-phosphate (R02971, EC 2.7.1.33). Catalysed by type I pantothenate kinase: coaA; type III pantothenate kinase: I33_0084.
N-((R)-Pantothenoyl)-L-cysteine => (R)-4'-Phosphopantothenoyl-L-cysteine. ATP + N-((R)-Pantothenoyl)-L-cysteine <=> ADP + (R)-4'-Phosphopantothenoyl-L-cysteine (R04391, EC 2.7.1.33). Catalysed by type I pantothenate kinase: coaA; type III pantothenate kinase: I33_0084.

Compounds on the reference map, across all species
CoA; Pyruvate; L-Aspartate; Adenosine 3',5'-bisphosphate; L-Cysteine; beta-Alanine; Uracil; 3-Methyl-2-oxobutanoic acid; L-Valine; Acyl-carrier protein; 5,6-Dihydrouracil; (R)-Pantoate; Spermine; Pantetheine; Pantothenate; Dephospho-CoA; 2-Dehydropantoate; (R)-4-Dehydropantoate; (R)-3,3-Dimethylmalate; Pantetheine 4'-phosphate; 3-Ureidopropionate; D-4'-Phosphopantothenate; Apo-[acyl-carrier protein]; N-((R)-Pantothenoyl)-L-cysteine; (R)-2,3-Dihydroxy-3-methylbutanoate; (R)-4'-Phosphopantothenoyl-L-cysteine; 3-Aminopropanal; Pantothenol; (S)-2-Acetolactate; (R)-4-Phosphopantoate

Modules complete in this genome
Valine/isoleucine biosynthesis, pyruvate => valine / 2-oxobutanoate => isoleucine (M00019)
Pantothenate biosynthesis, valine/L-aspartate => pantothenate (M00119)

Related pathways
Glycolysis / Gluconeogenesis; Pyrimidine metabolism; Alanine, aspartate and glutamate metabolism; Cysteine and methionine metabolism; Arginine and proline metabolism; beta-Alanine metabolism; Propanoate metabolism
